Pathway: Glycolysis / Gluconeogenesis - Pseudomonas sp. ML2-2023-6
KEGG pathway psmz00010
Organism: Pseudomonas sp. ML2-2023-6 (Prokaryotes > Bacteria > other Gammaproteobacteria > Pseudomonas)
The steps and any description are KEGG's general ones. This genome's genes are matched to them by orthology.
Only part of this genome's gene assignments is listed here.
Class: Metabolism > Carbohydrate metabolism

Gluconeogenesis, oxaloacetate => fructose-6P (module M00003, complete in this genome)
(1) Oxaloacetate => Phosphoenolpyruvate. Reaction R00431 or R00726 or R00341.
(2) Phosphoenolpyruvate <=> 2-Phospho-D-glycerate. 2-Phospho-D-glycerate <=> Phosphoenolpyruvate + H2O (R00658, EC 4.2.1.11). Catalysed by enolase 1/2/3: eno (V6L79_22310).
(3) 2-Phospho-D-glycerate <=> 3-Phospho-D-glycerate (R01518, EC 5.4.2.12). Catalysed by 2,3-bisphosphoglycerate-independent phosphoglycerate mutase: gpmI (V6L79_01730).
(4) 3-Phospho-D-glycerate <=> 3-Phospho-D-glyceroyl phosphate. Reaction R01512.
(5) 3-Phospho-D-glyceroyl phosphate <=> D-Glyceraldehyde 3-phosphate. Reaction R01061 or R01063.
(6) D-Glyceraldehyde 3-phosphate <=> Glycerone phosphate. Reaction R01015.
(7) Glycerone phosphate + D-Glyceraldehyde 3-phosphate <=> D-Fructose 1,6-bisphosphate. D-Fructose 1,6-bisphosphate <=> Glycerone phosphate + D-Glyceraldehyde 3-phosphate (R01068, EC 4.1.2.13). Catalysed by fructose-bisphosphate aldolase, class II: fba (V6L79_04805).
(8) D-Fructose 1,6-bisphosphate => D-Fructose 6-phosphate. D-Fructose 1,6-bisphosphate + H2O <=> D-Fructose 6-phosphate + Orthophosphate (R00762, EC 3.1.3.11). Catalysed by fructose-1,6-bisphosphatase I: V6L79_01660.

Further reactions
  alpha-D-Glucose 6-phosphate <=> D-Fructose 6-phosphate (R13199, EC 5.3.1.9). Catalysed by glucose-6-phosphate isomerase: pgi (V6L79_24005).
  Phosphoenolpyruvate => Pyruvate. ATP + Pyruvate <=> ADP + Phosphoenolpyruvate (R00200, EC 2.7.1.40). Catalysed by pyruvate kinase: pyk (V6L79_20995).
  Pyruvate + Thiamin diphosphate => 2-(alpha-Hydroxyethyl)thiamine diphosphate. Pyruvate + Thiamin diphosphate <=> 2-(alpha-Hydroxyethyl)thiamine diphosphate + CO2 (R00014, EC 1.2.4.1). Catalysed by pyruvate dehydrogenase E1 component: aceE (V6L79_01095).
  2-(alpha-Hydroxyethyl)thiamine diphosphate + Enzyme N6-(lipoyl)lysine <=> [Dihydrolipoyllysine-residue acetyltransferase] S-acetyldihydrolipoyllysine + Thiamin diphosphate (R03270, EC 1.2.4.1). Catalysed by pyruvate dehydrogenase E1 component: aceE.
  Enzyme N6-(dihydrolipoyl)lysine <=> Enzyme N6-(lipoyl)lysine. Enzyme N6-(dihydrolipoyl)lysine + NAD+ <=> Enzyme N6-(lipoyl)lysine + NADH + H+ (R07618, EC 1.8.1.4). Catalysed by dihydrolipoyl dehydrogenase: lpdA (V6L79_05890), lpdA (V6L79_11280), lpdA (V6L79_12430), lpdA (V6L79_18625).
  alpha-D-Glucose 6-phosphate <=> beta-D-Glucose 6-phosphate (R02739, EC 5.3.1.9). Catalysed by glucose-6-phosphate isomerase: pgi.
  alpha-D-Glucose 6-phosphate <=> beta-D-Fructose 6-phosphate (R02740, EC 5.3.1.9). Catalysed by glucose-6-phosphate isomerase: pgi.
  D-Glucose 1-phosphate <=> alpha-D-Glucose 6-phosphate (R00959, EC 5.4.2.2). Catalysed by phosphoglucomutase: pgm (V6L79_15280).

Modules complete in this genome
  Glycolysis, core module involving three-carbon compounds (M00002)
  Gluconeogenesis, oxaloacetate => fructose-6P (M00003)
